One subsystem of Model Exported from COBRA Toolbox (emilpaulitz/PCM), a genome-scale metabolic model of an organism or community that the file does not name: 5 reactions and 1 gene.

1. ATP:thiamine diphosphotransferase, EC 2.7.6.2
   Adenosine 5-triphosphate + Thiamine + 0.446751 prot_standard => Adenosine 5-monophosphate + ThPP, Thiamine pyrophosphate + H+, proton  (chloroplast)
   Note: Evidence and GPR from Uniprot or BRENDA

2. 2-methyl-4-amino-5-hydroxymethylpyrimidine-diphosphate:4-methyl-5-(2-phosphoethyl)-thiazole 2-methyl-4-aminopyridine-5-methenyltransferase, EC 2.5.1.3
   H+, proton + 4-Methyl-5-(2-phosphooxyethyl)thiazole + 4-Amino-5-hydroxymethyl-2-methylpyrimidine diphosphate + 3.98039 prot_Q5M731 => Diphosphate, Pyrophosphate + Thiamin monophosphate  (chloroplast)
   Genes: At1g22940
   Note: Imported from aragem model, gpr from Uniprot

3. 2-methyl-4-amino-5-hydroxymethylpyrimidine-diphosphate:2-(2-carboxy-4-methylthiazol-5-yl)ethyl phosphate 2-methyl-4-aminopyrimidine-5-methenyltransferase (reversible), EC 2.5.1.3
   Diphosphate, Pyrophosphate + H+, proton + Thiamin monophosphate + CO2, carbon dioxide + 3.98039 prot_Q5M731 => 4-Amino-5-hydroxymethyl-2-methylpyrimidine diphosphate + 2-(2-Carboxy-4-methylthiazol-5-yl)ethyl phosphate  (chloroplast)
   Genes: At1g22940

4. 2-methyl-4-amino-5-hydroxymethylpyrimidine-diphosphate:2-(2-carboxy-4-methylthiazol-5-yl)ethyl phosphate 2-methyl-4-aminopyrimidine-5-methenyltransferase, EC 2.5.1.3
   4-Amino-5-hydroxymethyl-2-methylpyrimidine diphosphate + 2-(2-Carboxy-4-methylthiazol-5-yl)ethyl phosphate + 3.98039 prot_Q5M731 => Diphosphate, Pyrophosphate + H+, proton + Thiamin monophosphate + CO2, carbon dioxide  (chloroplast)
   Genes: At1g22940

5. thiamin monophosphate phosphohydrolase, EC 3.1.3.1, 3.1.3.100, 3.1.3.2
   H2O, water + Thiamin monophosphate + 0.446751 prot_standard => Orthophosphate + Thiamine  (chloroplast)
   Note: Imported from aragem model, gpr from Uniprot

Subsystem: MetaCyc:thiamine diphosphate biosynthesis IV (eukaryotes)